Cell Envelope Biosynthesis in Campylobacter fetus subsp fetus RC11
Subsystem of EMBL GEMs Campylobacter fetus subsp fetus RC11, a genome-scale metabolic model of Campylobacter fetus subsp fetus RC11. It holds 96 reactions and 25 genes.
The model file names no subsystems; reactions are grouped by the subsystem or pathway that their identifiers have in BiGG, VMH, KEGG or MetaCyc, so a group may be only a fragment of its pathway.

reaction | equation | compartment | EC | gene rule | PMID
3OAR40: 3-oxoacyl-[acyl-carrier-protein] reductase (n-C4:0) | Acetoacetyl-ACP + H+ + NADPH <-> (3R)-3-Hydroxyacyl-[acyl-carrier protein] + NADP+ | cytosol | 1.1.1.100 | WP_075531608.1 | -
3HAD40: 3-hydroxyacyl-[acyl-carrier-protein] dehydratase (n-C4:0) | (3R)-3-Hydroxyacyl-[acyl-carrier protein] -> But-2-enoyl-[acyl-carrier protein] + H2O | cytosol | 4.2.1.58 | WP_075493770.1 | -
EAR40x: Enoyl-[acyl-carrier-protein] reductase (NADH) (n-C4:0) | But-2-enoyl-[acyl-carrier protein] + H+ + NADH -> Butyryl-ACP (n-C4:0ACP) + NAD+ | cytosol | 2.3.1.- | - | -
3OAS60: 3-oxoacyl-[acyl-carrier-protein] synthase (n-C6:0) | Butyryl-ACP (n-C4:0ACP) + H+ + Malonyl-[acyl-carrier protein] -> 3-Oxohexanoyl-[acyl-carrier protein] + Acyl carrier protein + CO2 | cytosol | 2.3.1.86 | WP_075493673.1 or WP_075531921.1 or WP_075531924.1 | -
3OAR60: 3-oxoacyl-[acyl-carrier-protein] reductase (n-C6:0) | 3-Oxohexanoyl-[acyl-carrier protein] + H+ + NADPH <-> (R)-3-Hydroxyhexanoyl-[acyl-carrier protein] + NADP+ | cytosol | 2.3.1.86 | WP_075531608.1 | -
3HAD60: 3-hydroxyacyl-[acyl-carrier-protein] dehydratase (n-C6:0) | (R)-3-Hydroxyhexanoyl-[acyl-carrier protein] -> H2O + Trans-Hex-2-enoyl-[acyl-carrier protein] | cytosol | 4.2.1.59 | WP_075493770.1 | -
EAR60x: Enoyl-[acyl-carrier-protein] reductase (NADH) (n-C6:0) | H+ + NADH + Trans-Hex-2-enoyl-[acyl-carrier protein] -> Hexanoyl-ACP (n-C6:0ACP) + NAD+ | cytosol | 2.3.1.- | - | -
3OAS80: 3-oxoacyl-[acyl-carrier-protein] synthase (n-C8:0) | H+ + Hexanoyl-ACP (n-C6:0ACP) + Malonyl-[acyl-carrier protein] -> 3-Oxooctanoyl-[acyl-carrier protein] + Acyl carrier protein + CO2 | cytosol | 2.3.1.86 | WP_075493673.1 or WP_075531921.1 or WP_075531924.1 | -
3OAR80: 3-oxoacyl-[acyl-carrier-protein] reductase (n-C8:0) | 3-Oxooctanoyl-[acyl-carrier protein] + H+ + NADPH <-> (R)-3-Hydroxyoctanoyl-[acyl-carrier protein] + NADP+ | cytosol | 2.3.1.86 | WP_075531608.1 | -
3HAD80: 3-hydroxyacyl-[acyl-carrier-protein] dehydratase (n-C8:0) | (R)-3-Hydroxyoctanoyl-[acyl-carrier protein] -> H2O + Trans-Oct-2-enoyl-[acyl-carrier protein] | cytosol | 4.2.1.59 | WP_075493770.1 | -
EAR80x: Enoyl-[acyl-carrier-protein] reductase (NADH) (n-C8:0) | H+ + NADH + Trans-Oct-2-enoyl-[acyl-carrier protein] -> NAD+ + Octanoyl-ACP (n-C8:0ACP) | cytosol | 2.3.1.- | - | -
3OAS100: 3-oxoacyl-[acyl-carrier-protein] synthase (n-C10:0) | H+ + Malonyl-[acyl-carrier protein] + Octanoyl-ACP (n-C8:0ACP) -> 3-Oxodecanoyl-[acyl-carrier protein] + Acyl carrier protein + CO2 | cytosol | 2.3.1.86 | WP_075493673.1 or WP_075531921.1 or WP_075531924.1 | -
3OAR100: 3-oxoacyl-[acyl-carrier-protein] reductase (n-C10:0) | 3-Oxodecanoyl-[acyl-carrier protein] + H+ + NADPH <-> (R)-3-Hydroxydecanoyl-[acyl-carrier protein] + NADP+ | cytosol | 2.3.1.86 | WP_075531608.1 | -
3HAD100: 3-hydroxyacyl-[acyl-carrier-protein] dehydratase (n-C10:0) | (R)-3-Hydroxydecanoyl-[acyl-carrier protein] -> H2O + Trans-Dec-2-enoyl-[acyl-carrier protein] | cytosol | 4.2.1.59 | WP_075493770.1 | -
T2DECAI: Trans-2-decenoyl-ACP isomerase | Trans-Dec-2-enoyl-[acyl-carrier protein] <-> Cis-dec-3-enoyl-[acyl-carrier protein] (n-C10:1) | cytosol | - | WP_075493770.1 | -
3OAS121: 3-oxoacyl-[acyl-carrier-protein] synthase (n-C12:1) | Cis-dec-3-enoyl-[acyl-carrier protein] (n-C10:1) + H+ + Malonyl-[acyl-carrier protein] -> 3-oxo-cis-dodec-5-enoyl-[acyl-carrier protein] + Acyl carrier protein + CO2 | cytosol | 2.3.1.41 | WP_075493673.1 or WP_075531921.1 or WP_075531924.1 | -
3OAR121: 3-oxoacyl-[acyl-carrier-protein] reductase (n-C12:1) | 3-oxo-cis-dodec-5-enoyl-[acyl-carrier protein] + H+ + NADPH -> (R)-3-hydroxy-cis-dodec-5-enoyl-[acyl-carrier protein] + NADP+ | cytosol | 1.1.1.100 | WP_075531608.1 | -
3HAD121: 3-hydroxyacyl-[acyl-carrier-protein] dehydratase (n-C12:1) | (R)-3-hydroxy-cis-dodec-5-enoyl-[acyl-carrier protein] -> H2O + Trans-3-cis-5-dodecenoyl-[acyl-carrier protein] | cytosol | 4.2.1.61 | WP_075493770.1 | -
EAR121x: Enoyl-[acyl-carrier-protein] reductase (NADH) (n-C12:1) | H+ + NADH + Trans-3-cis-5-dodecenoyl-[acyl-carrier protein] -> Cis-dodec-5-enoyl-[acyl-carrier protein] (n-C12:1) + NAD+ | cytosol | 1.3.1.9 | - | -
3OAS141: 3-oxoacyl-[acyl-carrier-protein] synthase (n-C14:1) | Cis-dodec-5-enoyl-[acyl-carrier protein] (n-C12:1) + H+ + Malonyl-[acyl-carrier protein] -> 3-oxo-cis-myristol-7-eoyl-[acyl-carrier protein] + Acyl carrier protein + CO2 | cytosol | 2.3.1.41 | WP_075493673.1 or WP_075531921.1 or WP_075531924.1 | -
3OAR141: 3-oxoacyl-[acyl-carrier-protein] reductase (n-C14:1) | 3-oxo-cis-myristol-7-eoyl-[acyl-carrier protein] + H+ + NADPH -> (R)-3-hydroxy-cis-myristol-7-eoyl-[acyl-carrier protein] + NADP+ | cytosol | 1.1.1.100 | WP_075531608.1 | -
3HAD141: 3-hydroxyacyl-[acyl-carrier-protein] dehydratase (n-C14:1) | (R)-3-hydroxy-cis-myristol-7-eoyl-[acyl-carrier protein] -> H2O + Trans-3-cis-7-myristoleoyl-[acyl-carrier protein] | cytosol | 4.2.1.61 | WP_075493770.1 | -
EAR141x: Enoyl-[acyl-carrier-protein] reductase (NADH) (n-C14:1) | H+ + NADH + Trans-3-cis-7-myristoleoyl-[acyl-carrier protein] -> NAD+ + Cis-tetradec-7-enoyl-[acyl-carrier protein] (n-C14:1) | cytosol | 1.3.1.9 | - | -
3OAS161: 3-oxoacyl-[acyl-carrier-protein] synthase (n-C16:1) | H+ + Malonyl-[acyl-carrier protein] + Cis-tetradec-7-enoyl-[acyl-carrier protein] (n-C14:1) -> 3-oxo-cis-palm-9-eoyl-[acyl-carrier protein] + Acyl carrier protein + CO2 | cytosol | 2.3.1.41 | WP_075493673.1 or WP_075531921.1 or WP_075531924.1 | -
3OAR161: 3-oxoacyl-[acyl-carrier-protein] reductase (n-C16:1) | 3-oxo-cis-palm-9-eoyl-[acyl-carrier protein] + H+ + NADPH -> (R)-3-hydroxy-cis-palm-9-eoyl-[acyl-carrier protein] + NADP+ | cytosol | 1.1.1.100 | WP_075531608.1 | -
3HAD161: 3-hydroxyacyl-[acyl-carrier-protein] dehydratase (n-C16:1) | (R)-3-hydroxy-cis-palm-9-eoyl-[acyl-carrier protein] -> H2O + Trans-3-cis-9-palmitoleoyl-[acyl-carrier protein] | cytosol | 4.2.1.61 | WP_075493770.1 | -
EAR161x: Enoyl-[acyl-carrier-protein] reductase (NADH) (n-C16:1) | H+ + NADH + Trans-3-cis-9-palmitoleoyl-[acyl-carrier protein] -> Cis-hexadec-9-enoyl-[acyl-carrier protein] (n-C16:1) + NAD+ | cytosol | 1.3.1.9 | - | -
3OAS181: 3-oxoacyl-[acyl-carrier-protein] synthase (n-C18:1) | H+ + Cis-hexadec-9-enoyl-[acyl-carrier protein] (n-C16:1) + Malonyl-[acyl-carrier protein] -> 3-oxo-cis-vacc-11-enoyl-[acyl-carrier protein] + Acyl carrier protein + CO2 | cytosol | 2.3.1.179 | WP_075493673.1 or WP_075531921.1 or WP_075531924.1 | -
3OAR181: 3-oxoacyl-[acyl-carrier-protein] reductase (n-C18:1) | 3-oxo-cis-vacc-11-enoyl-[acyl-carrier protein] + H+ + NADPH -> (R)-3-hydroxy-cis-vacc-11-enoyl-[acyl-carrier protein] + NADP+ | cytosol | 1.1.1.100 | WP_075531608.1 | -
3HAD181: 3-hydroxyacyl-[acyl-carrier-protein] dehydratase (n-C18:1) | (R)-3-hydroxy-cis-vacc-11-enoyl-[acyl-carrier protein] -> H2O + Trans-3-cis-11-vacceoyl-[acyl-carrier protein] | cytosol | 4.2.1.61 | WP_075493770.1 | -
EAR181x: Enoyl-[acyl-carrier-protein] reductase (NADH) (n-C18:1) | H+ + NADH + Trans-3-cis-11-vacceoyl-[acyl-carrier protein] -> NAD+ + Cis-octadec-11-enoyl-[acyl-carrier protein] (n-C18:1) | cytosol | 1.3.1.9 | - | -
AACPS1: Acyl-[acyl-carrier-protein] synthetase (n-C14:0) | Acyl carrier protein + ATP + Tetradecanoate (n-C14:0) -> AMP + Myristoyl-ACP (n-C14:0ACP) + Diphosphate | cytosol | 6.2.1.20 | WP_075531462.1 or WP_075531929.1 | -
3OAS160: 3-oxoacyl-[acyl-carrier-protein] synthase (n-C16:0) | H+ + Malonyl-[acyl-carrier protein] + Myristoyl-ACP (n-C14:0ACP) -> 3-Oxohexadecanoyl-[acyl-carrier protein] + Acyl carrier protein + CO2 | cytosol | 2.3.1.86 | WP_075493673.1 or WP_075531921.1 or WP_075531924.1 | -
3OAR160: 3-oxoacyl-[acyl-carrier-protein] reductase (n-C16:0) | 3-Oxohexadecanoyl-[acyl-carrier protein] + H+ + NADPH <-> R-3-hydroxypalmitoyl-[acyl-carrier protein] + NADP+ | cytosol | 2.3.1.86 | WP_075531608.1 | -
3HAD160: 3-hydroxyacyl-[acyl-carrier-protein] dehydratase (n-C16:0) | R-3-hydroxypalmitoyl-[acyl-carrier protein] -> H2O + Trans-Hexadec-2-enoyl-[acyl-carrier protein] | cytosol | 4.2.1.59 | WP_075493770.1 | -
EAR160x: Enoyl-[acyl-carrier-protein] reductase (NADH) (n-C16:0) | H+ + NADH + Trans-Hexadec-2-enoyl-[acyl-carrier protein] -> NAD+ + Palmitoyl-ACP (n-C16:0ACP) | cytosol | 1.3.1.9 | - | -
3OAS180: 3-oxoacyl-[acyl-carrier-protein] synthase (n-C18:0) | H+ + Malonyl-[acyl-carrier protein] + Palmitoyl-ACP (n-C16:0ACP) -> 3-Oxooctadecanoyl-[acyl-carrier protein] + Acyl carrier protein + CO2 | cytosol | 2.3.1.41 | WP_075493673.1 or WP_075531921.1 or WP_075531924.1 | -
3OAR180: 3-oxoacyl-[acyl-carrier-protein] reductase (n-C18:0) | 3-Oxooctadecanoyl-[acyl-carrier protein] + H+ + NADPH <-> (R)-3-Hydroxyoctadecanoyl-[acyl-carrier protein] + NADP+ | cytosol | 1.1.1.100 | WP_075531608.1 | -
3HAD180: 3-hydroxyacyl-[acyl-carrier-protein] dehydratase (n-C18:0) | (R)-3-Hydroxyoctadecanoyl-[acyl-carrier protein] -> H2O + Trans-octadec-2-enoyl-[acyl-carrier protein] | cytosol | 4.2.1.61 | WP_075493770.1 | -
EAR180x: Enoyl-[acyl-carrier-protein] reductase (NADH) (n-C18:0) | H+ + NADH + Trans-octadec-2-enoyl-[acyl-carrier protein] -> NAD+ + Octadecanoyl-ACP (n-C18:0ACP) | cytosol | 1.3.1.9 | - | -
AACPS2: Acyl-[acyl-carrier-protein] synthetase  (n-C14:1) | Acyl carrier protein + ATP + Tetradecenoate (n-C14:1) -> AMP + Diphosphate + Cis-tetradec-7-enoyl-[acyl-carrier protein] (n-C14:1) | cytosol | 6.2.1.20 | WP_075531462.1 or WP_075531929.1 | -
AACPS3: Acyl-[acyl-carrier-protein] synthetase  (n-C16:0) | Acyl carrier protein + ATP + Hexadecanoate (n-C16:0) -> AMP + Palmitoyl-ACP (n-C16:0ACP) + Diphosphate | cytosol | 6.2.1.20 | WP_075531462.1 or WP_075531929.1 | -
AACPS4: Acyl-[acyl-carrier-protein] synthetase  (n-C16:1) | Acyl carrier protein + ATP + Hexadecenoate (n-C16:1) -> AMP + Cis-hexadec-9-enoyl-[acyl-carrier protein] (n-C16:1) + Diphosphate | cytosol | - | WP_075531462.1 or WP_075531929.1 | -
AACPS5: Acyl-[acyl-carrier-protein] synthetase  (n-C18:1) | Acyl carrier protein + ATP + Octadecenoate (n-C18:1) -> AMP + Cis-octadec-11-enoyl-[acyl-carrier protein] (n-C18:1) + Diphosphate | cytosol | - | WP_075531462.1 or WP_075531929.1 | -
AACPS6: Acyl-[acyl-carrier-protein] synthetase  (n-C18:0) | Acyl carrier protein + ATP + Octadecanoate (n-C18:0) -> AMP + Octadecanoyl-ACP (n-C18:0ACP) + Diphosphate | cytosol | 6.2.1.20 | WP_075531462.1 | -
AACPS7: Acyl-[acyl-carrier-protein] synthetase  (n-C12:0) | Acyl carrier protein + ATP + Dodecanoate (n-C12:0) -> AMP + Dodecanoyl-ACP (n-C12:0ACP) + Diphosphate | cytosol | 6.2.1. | WP_075531462.1 | -
3OAS140: 3-oxoacyl-[acyl-carrier-protein] synthase (n-C14:0) | Dodecanoyl-ACP (n-C12:0ACP) + H+ + Malonyl-[acyl-carrier protein] -> 3-Oxotetradecanoyl-[acyl-carrier protein] + Acyl carrier protein + CO2 | cytosol | 2.3.1.86 | WP_075493673.1 or WP_075531921.1 or WP_075531924.1 | -
3OAR140: 3-oxoacyl-[acyl-carrier-protein] reductase (n-C14:0) | 3-Oxotetradecanoyl-[acyl-carrier protein] + H+ + NADPH <-> (R)-3-Hydroxytetradecanoyl-[acyl-carrier protein] + NADP+ | cytosol | 2.3.1.86 | WP_075531608.1 | -
3HAD140: 3-hydroxyacyl-[acyl-carrier-protein] dehydratase (n-C14:0) | (R)-3-Hydroxytetradecanoyl-[acyl-carrier protein] -> H2O + Trans-Tetradec-2-enoyl-[acyl-carrier protein] | cytosol | 4.2.1.59 | WP_075493770.1 | -
EAR140x: Enoyl-[acyl-carrier-protein] reductase (NADH) (n-C14:0) | H+ + NADH + Trans-Tetradec-2-enoyl-[acyl-carrier protein] -> Myristoyl-ACP (n-C14:0ACP) + NAD+ | cytosol | 2.3.1.- | - | -
AACPS8: Acyl-[acyl-carrier-protein] synthetase  (n-C10:0) | Acyl carrier protein + ATP + Decanoate (n-C10:0) -> AMP + Decanoyl-ACP (n-C10:0ACP) + Diphosphate | cytosol | 6.2.1.20 | WP_075531462.1 | -
3OAS120: 3-oxoacyl-[acyl-carrier-protein] synthase (n-C12:0) | Decanoyl-ACP (n-C10:0ACP) + H+ + Malonyl-[acyl-carrier protein] -> 3-Oxododecanoyl-[acyl-carrier protein] + Acyl carrier protein + CO2 | cytosol | 2.3.1.86 | WP_075493673.1 or WP_075531921.1 or WP_075531924.1 | -
3OAR120: 3-oxoacyl-[acyl-carrier-protein] reductase (n-C12:0) | 3-Oxododecanoyl-[acyl-carrier protein] + H+ + NADPH <-> (R)-3-Hydroxydodecanoyl-[acyl-carrier protein] + NADP+ | cytosol | 2.3.1.86 | WP_075531608.1 | -
AACPS9: Acyl-[acyl-carrier-protein] synthetase  (n-C8:0) | Acyl carrier protein + ATP + Octanoate (n-C8:0) -> AMP + Octanoyl-ACP (n-C8:0ACP) + Diphosphate | cytosol | 6.2.1. | WP_075531462.1 | -
FA80ACPHi: Fatty-acyl-ACP hydrolase | H2O + Octanoyl-ACP (n-C8:0ACP) -> Acyl carrier protein + H+ + Octanoate (n-C8:0) | cytosol | 3.1.2.21 | - | -
ALAALAr: D-alanine-D-alanine ligase (reversible) | 2 D-Alanine + ATP <-> ADP + D-Alanyl-D-alanine + H+ + Phosphate | cytosol | 6.3.2.4 | WP_075531649.1 | -
UGMDDS: UDP-N-acetylmuramoyl-L-alanyl-D-glutamyl-meso-2,6-diaminopimeloyl-D-alanyl-D-alanine synthetase | D-Alanyl-D-alanine + ATP + UDP-N-acetylmuramoyl-L-alanyl-D-gamma-glutamyl-meso-2,6-diaminopimelate -> ADP + H+ + Phosphate + UDP-N-acetylmuramoyl-L-alanyl-D-glutamyl-meso-2,6-diaminopimeloyl-D-alanyl-D-alanine | cytosol | 6.3.2.10 | WP_075531650.1 | -
PAPPT3: Phospho-N-acetylmuramoyl-pentapeptide-transferase (meso-2,6-diaminopimelate) | Undecaprenyl phosphate + UDP-N-acetylmuramoyl-L-alanyl-D-glutamyl-meso-2,6-diaminopimeloyl-D-alanyl-D-alanine -> Undecaprenyl-diphospho-N-acetylmuramoyl-L-alanyl-D-glutamyl-meso-2,6-diaminopimeloyl-D-alanyl-D-alanine + UMP | cytosol | 2.7.8.13 | WP_075493207.1 | -
UAGPT3: UDP-N-acetylglucosamine-N-acetylmuramyl-(pentapeptide)pyrophosphoryl-undecaprenol N-acetylglucosamine transferase | UDP-N-acetyl-D-glucosamine + Undecaprenyl-diphospho-N-acetylmuramoyl-L-alanyl-D-glutamyl-meso-2,6-diaminopimeloyl-D-alanyl-D-alanine -> H+ + Undecaprenyl-diphospho-N-acetylmuramoyl-(N-acetylglucosamine)-L-ala-D-glu-meso-2,6-diaminopimeloyl-D-ala-D-ala + UDP | cytosol | 2.4.1.227 | WP_075531951.1 | -
FACOAE80: Fatty-acid-CoA thioesterase (octanoate) | H2O + Octanoyl-CoA (n-C8:0CoA) -> CoA + H+ + Octanoate (n-C8:0) | cytosol | - | - | -
FACOAL140t2pp: Fatty-acid-CoA ligase (tetradecanoate transport via vectoral Co-A coupling) | ATP [cytosol] + CoA [cytosol] + H+ [periplasm] + Tetradecanoate (n-C14:0) [periplasm] -> AMP [cytosol] + H+ [cytosol] + Diphosphate [cytosol] + Tetradecanoyl-CoA (n-C14:0CoA) [cytosol] | several | - | - | -
FACOAE140: Fatty-acid-CoA thioesterase (tetradecanoate) | H2O + Tetradecanoyl-CoA (n-C14:0CoA) -> CoA + H+ + Tetradecanoate (n-C14:0) | cytosol | 3.1.2.2 | WP_075493183.1 | -
FACOAL141t2pp: Fatty-acid-CoA ligase (tetradecenoate transport via vectoral Co-A coupling) | ATP [cytosol] + CoA [cytosol] + H+ [periplasm] + Tetradecenoate (n-C14:1) [periplasm] -> AMP [cytosol] + H+ [cytosol] + Diphosphate [cytosol] + Tetradecenoyl-CoA (n-C14:1CoA) [cytosol] | several | - | - | -
FACOAE141: Fatty-acid-CoA thioesterase (tetradecenoate) | H2O + Tetradecenoyl-CoA (n-C14:1CoA) -> CoA + H+ + Tetradecenoate (n-C14:1) | cytosol | - | - | -
FACOAL160t2pp: Fatty-acid-CoA ligase (hexadecanoate transport via vectoral Co-A coupling) | ATP [cytosol] + CoA [cytosol] + H+ [periplasm] + Hexadecanoate (n-C16:0) [periplasm] -> AMP [cytosol] + H+ [cytosol] + Palmitoyl-CoA (n-C16:0CoA) [cytosol] + Diphosphate [cytosol] | several | - | - | -
FACOAE160: Fatty-acid-CoA thioesterase (hexadecanoate) | H2O + Palmitoyl-CoA (n-C16:0CoA) -> CoA + H+ + Hexadecanoate (n-C16:0) | cytosol | 3.1.2.22 | WP_075493183.1 | -
FACOAL161t2pp: Fatty-acid-CoA ligase (hexadecenoate transport via vectoral Co-A coupling) | ATP [cytosol] + CoA [cytosol] + H+ [periplasm] + Hexadecenoate (n-C16:1) [periplasm] -> AMP [cytosol] + H+ [cytosol] + Hexadecenoyl-CoA (n-C16:1CoA) [cytosol] + Diphosphate [cytosol] | several | - | - | -
FACOAE161: Fatty-acid-CoA thioesterase (hexadecenoate) | H2O + Hexadecenoyl-CoA (n-C16:1CoA) -> CoA + H+ + Hexadecenoate (n-C16:1) | cytosol | - | WP_075493183.1 | -
G1PACT: Glucosamine-1-phosphate N-acetyltransferase | Acetyl-CoA + D-Glucosamine 1-phosphate -> N-Acetyl-D-glucosamine 1-phosphate + CoA + H+ | cytosol | 2.3.1.157 | WP_075531822.1 | -
UAGDP: UDP-N-acetylglucosamine diphosphorylase | N-Acetyl-D-glucosamine 1-phosphate + H+ + UTP -> Diphosphate + UDP-N-acetyl-D-glucosamine | cytosol | 2.7.7.23 | WP_075531822.1 | -
UAGCVT: UDP-N-acetylglucosamine 1-carboxyvinyltransferase | Phosphoenolpyruvate + UDP-N-acetyl-D-glucosamine -> Phosphate + UDP-N-acetyl-3-O-(1-carboxyvinyl)-D-glucosamine | cytosol | 2.5.1.7 | WP_075494644.1 | -
UAPGR: UDP-N-acetylenolpyruvoylglucosamine reductase | H+ + NADPH + UDP-N-acetyl-3-O-(1-carboxyvinyl)-D-glucosamine -> NADP+ + UDP-N-acetylmuramate | cytosol | 1.3.1.98 | WP_075531196.1 | -
UAMAS: UDP-N-acetylmuramoyl-L-alanine synthetase | L-Alanine + ATP + UDP-N-acetylmuramate -> ADP + H+ + Phosphate + UDP-N-acetylmuramoyl-L-alanine | cytosol | 6.3.2.8 | WP_075494209.1 | -
UAMAGS: UDP-N-acetylmuramoyl-L-alanyl-D-glutamate synthetase | ATP + D-Glutamate + UDP-N-acetylmuramoyl-L-alanine -> ADP + H+ + Phosphate + UDP-N-acetylmuramoyl-L-alanyl-D-glutamate | cytosol | 6.3.2.9 | WP_075493206.1 | -
UAAGDS: UDP-N-acetylmuramoyl-L-alanyl-D-glutamyl-meso-2,6-diaminopimelate synthetase | Meso-2,6-Diaminoheptanedioate + ATP + UDP-N-acetylmuramoyl-L-alanyl-D-glutamate -> ADP + H+ + Phosphate + UDP-N-acetylmuramoyl-L-alanyl-D-gamma-glutamyl-meso-2,6-diaminopimelate | cytosol | 6.3.2.13 | WP_075531222.1 | -
G1PCTYT: Alpha-D-glucose cytidylyltransferase | CTP + D-Glucose 1-phosphate + H+ <-> Diphosphate + CDP-glucose | cytosol | 2.7.7.33 | - | -
CDPGLC46DH: CDP glucose 4 6 dehydratase | CDP-glucose -> H2O + CDP-4-dehydro-6-deoxy-D-glucose | cytosol | 4.2.1.45 | - | -
CDP4D6DGLCRx: CDP 4 dehydro 6 deoxyglucose reductase | H+ + NADH + CDP-4-dehydro-6-deoxy-D-glucose -> H2O + NAD+ + CDP-4-dehydro-3-6-dideoxy-D-glucose | cytosol | - | - | -
CDPABEQS: CDP abequose synthase | H+ + NADH + CDP-4-dehydro-3-6-dideoxy-D-glucose -> NAD+ + CDP-abequose | cytosol | - | - | -
UDCPAT: Abequosyl transferase | CDP-abequose + Undecaprenyl diphosphate galactose-rhamnose-mannose -> CDP + H+ + Undecaprenyl diphosphate galactose-rhamnose-mannose-abequose | cytosol | - | - | -
OACT: O-antigen Acetyl-Transferase | Acetyl-CoA + Undecaprenyl diphosphate galactose-rhamnose-mannose-abequose -> CoA + Undecaprenyl diphosphate galactose-rhamnose-mannose-abequose-acetyl | cytosol | - | - | -
G1PTT: Glucose-1-phosphate thymidylyltransferase | DTTP + D-Glucose 1-phosphate + H+ -> DTDPglucose + Diphosphate | cytosol | 2.7.7.24 | WP_075495147.1 | -
TDPGDH: DTDPglucose 4,6-dehydratase | DTDPglucose -> DTDP-4-dehydro-6-deoxy-D-glucose + H2O | cytosol | 4.2.1.46 | WP_075495175.1 | -
TDPDRE: DTDP-4-dehydrorhamnose 3,5-epimerase | DTDP-4-dehydro-6-deoxy-D-glucose -> DTDP-4-dehydro-6-deoxy-L-mannose | cytosol | 5.1.3.13 | - | -
TDPDRR: DTDP-4-dehydrorhamnose reductase | DTDP-4-dehydro-6-deoxy-L-mannose + H+ + NADPH -> DTDP-L-rhamnose + NADP+ | cytosol | 1.1.1.133 | - | -
UDCPRT: Rhamnosyl transferase | DTDP-L-rhamnose + Undecaprenyl diphosphate galactose -> DTDP + H+ + Undecaprenyl diphosphate galactose-rhamnose | cytosol | - | - | -
UDCPMT: Mannosyl transferase | GDP-D-mannose + Undecaprenyl diphosphate galactose-rhamnose -> GDP + H+ + Undecaprenyl diphosphate galactose-rhamnose-mannose | cytosol | - | - | -
GALUi: UTP-glucose-1-phosphate uridylyltransferase (irreversible) | D-Glucose 1-phosphate + H+ + UTP -> Diphosphate + UDPglucose | cytosol | 2.7.7.9 | WP_075494703.1 | -
UDPGD: UDPglucose 6-dehydrogenase | H2O + 2 NAD+ + UDPglucose -> 3 H+ + 2 NADH + UDP-D-glucuronate | cytosol | 1.1.1.22 | - | -
GF6PTA: Glutamine-fructose-6-phosphate transaminase | D-Fructose 6-phosphate + L-Glutamine -> D-Glucosamine 6-phosphate + L-Glutamate | cytosol | 2.6.1.16 | WP_075531588.1 | -
PGAMT: Phosphoglucosamine mutase | D-Glucosamine 1-phosphate <-> D-Glucosamine 6-phosphate | cytosol | 5.4.2.10 | WP_075493972.1 | -
MAN1PT2: Mannose-1-phosphate guanylyltransferase (GDP) | GDP + H+ + D-Mannose 1-phosphate -> GDP-D-mannose + Phosphate | cytosol | 2.7.7.22 | - | -
MI1PP: Myo-inositol 1-phosphatase | H2O + 1D-myo-Inositol 1-phosphate -> Myo-Inositol + Phosphate | cytosol | 3.1.3.25 | WP_075531324.1 | -
UDCPDP: Undecaprenyl-diphosphatase | H2O + Undecaprenyl diphosphate -> H+ + Phosphate + Undecaprenyl phosphate | cytosol | - | WP_075531741.1 | -
UDCPGT: Undecaprenol-phosphate galactosephosphotransferase | 2 H+ + Undecaprenyl phosphate + UDPgalactose -> UMP + Undecaprenyl diphosphate galactose | cytosol | - | - | -
UPLA4NT: Undecaprenyl phosphate 4-amino-4-deoxy L-arabinose synthase | Undecaprenyl phosphate + Uridine 5''-diphospho-{beta}-4-deoxy-4-amino-L-arabinose -> Undecaprenyl phosphate-4-amino-4-deoxy-L-arabinose + UDP | cytosol | - | - | -

Genes: WP_075493770.1, WP_075531608.1, WP_075493673.1, WP_075531921.1, WP_075531924.1, WP_075531462.1, WP_075531929.1, WP_075531649.1, WP_075493183.1, WP_075531822.1, WP_075495147.1, WP_075494703.1, WP_075531588.1, WP_075531324.1, WP_075493207.1, WP_075493972.1, WP_075495175.1, WP_075531222.1, WP_075494644.1, WP_075531951.1, WP_075493206.1, WP_075494209.1, WP_075531196.1, WP_075531741.1, WP_075531650.1